pentachlorophenol degradation in Roseicyclus elongatus
Subsystem of Roseibacterium-elongatum (paromita98/RECONSTRUCTION-OF-GENOME-SCALE-METABOLIC-MODEL), a genome-scale metabolic model of Roseicyclus elongatus. It holds 4 reactions and 7 genes.

- H+ + NADH + Maleylacetate => NAD + 3-Oxoadipate in the cytosol. 3-oxoadipate:NAD+ oxidoreductase (EC 1.3.1.32), encoded by NZ_CP004372_1_1262262_1260847 or NZ_CP004372_1_1632638_1631514 or NZ_CP004372_1_2198498_2197077 or NZ_CP004372_1_3537424_3536006 or NZ_CP004372_1_561563_560139 or NZ_CP004372_1_776110_774680.
- H+ + NADPH + Maleylacetate => NADP + 3-Oxoadipate in the cytosol. 3-oxoadipate:NADP+ oxidoreductase (EC 1.3.1.32), encoded by NZ_CP004372_1_1262262_1260847 or NZ_CP004372_1_1632638_1631514 or NZ_CP004372_1_2198498_2197077 or NZ_CP004372_1_3537424_3536006 or NZ_CP004372_1_561563_560139 or NZ_CP004372_1_776110_774680.
- 2 GSH + Tetrachlorohydroquinone <=> H+ + Oxidized glutathione + Cl- + 2,3,6-Trichlorohydroquinone in the cytosol. rxn03702 (EC 1.8.5.7), encoded by NZ_CP004372_1_906013_906990.
- H+ + NADH + 5-Methylmaleylacetate => NAD + 2-Methyl-3-oxoadipate in the cytosol. maleylacetate reductase (EC 1.3.1.32), encoded by NZ_CP004372_1_1262262_1260847 or NZ_CP004372_1_1632638_1631514 or NZ_CP004372_1_2198498_2197077 or NZ_CP004372_1_3537424_3536006 or NZ_CP004372_1_561563_560139 or NZ_CP004372_1_776110_774680.